[2Fe-2S] iron-sulfur cluster biosynthesis in an organism or community that the file does not name
Subsystem of CFT073 (PaulineGHG/aucomana), a genome-scale metabolic model of an organism or community that the file does not name. It holds 3 reactions and 4 genes.

reaction | equation | compartment | EC | gene rule | PMID
RXN-14385: Cysteine desulfurase | L-cysteine + a [cysteine desulfurase]-S-sulfanyl-[disordered-form scaffold protein] complex -> L-alanine + an S-sulfanyl-[cysteine desulfurase]-S-sulfanyl-[disordered-form scaffold protein] complex | cytosol | - | (c2075) or (c3056) or (c3381) | -
RXN-15881: Cysteine desulfurase | L-cysteine + an [L-cysteine desulfurase] -> L-alanine + an S-sulfanyl-[L-cysteine desulfurase] | cytosol | - | (c2075) or (c3056) or (c3381) | -
RXN-14381 | an S-sulfanyl-[L-cysteine desulfurase] + a [disordered-form [Fe-S] cluster scaffold protein] -> an S-sulfanyl-[cysteine desulfurase]-[disordered-form scaffold protein] complex | cytosol | - | c2079 | -